A KEGG organism pathway
Organism: Escherichia coli clone D i14 (Prokaryotes > Bacteria > Enterobacteria > Escherichia)
Genes are placed on KEGG's reference pathway by orthology. The organism may not use every step.

Reaction sequence 1
1) L-Aspartate => 4-Phospho-L-aspartate. ATP + L-Aspartate <=> ADP + 4-Phospho-L-aspartate (R00480, EC 2.7.2.4). Catalysed by aspartate kinase: lysC (i14_4579); bifunctional aspartokinase / homoserine dehydrogenase 1: thrA (i14_0001); bifunctional aspartokinase / homoserine dehydrogenase 2: metL (i14_4485).
2) 4-Phospho-L-aspartate => L-Aspartate 4-semialdehyde. L-Aspartate 4-semialdehyde + Orthophosphate + NADP+ <=> 4-Phospho-L-aspartate + NADPH + H+ (R02291, EC 1.2.1.11). Catalysed by aspartate-semialdehyde dehydrogenase: asd (i14_3891).
3) L-Aspartate 4-semialdehyde => (2S,4S)-4-Hydroxy-2,3,4,5-tetrahydrodipicolinate. L-Aspartate 4-semialdehyde + Pyruvate <=> (2S,4S)-4-Hydroxy-2,3,4,5-tetrahydrodipicolinate + H2O (R10147, EC 4.3.3.7). Catalysed by 4-hydroxy-tetrahydrodipicolinate synthase: i14_0731, dapA (i14_2802).
4) (2S,4S)-4-Hydroxy-2,3,4,5-tetrahydrodipicolinate => 2,3,4,5-Tetrahydrodipicolinate. 2,3,4,5-Tetrahydrodipicolinate + NAD+ + H2O <=> (2S,4S)-4-Hydroxy-2,3,4,5-tetrahydrodipicolinate + NADH + H+ (R04198, EC 1.17.1.8). Catalysed by 4-hydroxy-tetrahydrodipicolinate reductase: dapB (i14_0030). Alternatively: 2,3,4,5-Tetrahydrodipicolinate + NADP+ + H2O <=> (2S,4S)-4-Hydroxy-2,3,4,5-tetrahydrodipicolinate + NADPH + H+ (R04199, EC 1.17.1.8). Catalysed by 4-hydroxy-tetrahydrodipicolinate reductase: dapB.
5) 2,3,4,5-Tetrahydrodipicolinate => N-Succinyl-2-L-amino-6-oxoheptanedioate. Succinyl-CoA + 2,3,4,5-Tetrahydrodipicolinate + H2O <=> CoA + N-Succinyl-2-L-amino-6-oxoheptanedioate (R04365, EC 2.3.1.117). Catalysed by 2,3,4,5-tetrahydropyridine-2,6-dicarboxylate N-succinyltransferase: dapD (i14_0185).
6) N-Succinyl-2-L-amino-6-oxoheptanedioate <=> N-Succinyl-LL-2,6-diaminoheptanedioate. N-Succinyl-LL-2,6-diaminoheptanedioate + 2-Oxoglutarate <=> N-Succinyl-2-L-amino-6-oxoheptanedioate + L-Glutamate (R04475, EC 2.6.1.17). Catalysed by acetylornithine/N-succinyldiaminopimelate aminotransferase: argD (i14_3806).
7) N-Succinyl-LL-2,6-diaminoheptanedioate => LL-2,6-Diaminoheptanedioate. N-Succinyl-LL-2,6-diaminoheptanedioate + H2O <=> Succinate + LL-2,6-Diaminoheptanedioate (R02734, EC 3.5.1.18). Catalysed by succinyl-diaminopimelate desuccinylase: dapE (i14_2795).
8) LL-2,6-Diaminoheptanedioate <=> meso-2,6-Diaminoheptanedioate (R02735, EC 5.1.1.7). Catalysed by diaminopimelate epimerase: dapF (i14_4323).
9) meso-2,6-Diaminoheptanedioate => L-Lysine. meso-2,6-Diaminoheptanedioate <=> L-Lysine + CO2 (R00451, EC 4.1.1.20). Catalysed by diaminopimelate decarboxylase: lysA (i14_3154).

Further reactions
- meso-2,6-Diaminoheptanedioate => UDP-N-acetylmuramoyl-L-alanyl-gamma-D-glutamyl-meso-2,6-diaminopimelate. ATP + UDP-N-acetylmuramoyl-L-alanyl-D-glutamate + meso-2,6-Diaminoheptanedioate <=> ADP + Orthophosphate + UDP-N-acetylmuramoyl-L-alanyl-gamma-D-glutamyl-meso-2,6-diaminopimelate (R02788, EC 6.3.2.13). Catalysed by UDP-N-acetylmuramoyl-L-alanyl-D-glutamate--2,6-diaminopimelate ligase: murE (i14_0094).
- UDP-N-acetylmuramoyl-L-alanyl-gamma-D-glutamyl-meso-2,6-diaminopimelate => UDP-N-acetylmuramoyl-L-alanyl-D-glutamyl-6-carboxy-L-lysyl-D-alanyl-D-alanine. ATP + UDP-N-acetylmuramoyl-L-alanyl-gamma-D-glutamyl-meso-2,6-diaminopimelate + D-Alanyl-D-alanine <=> ADP + Orthophosphate + UDP-N-acetylmuramoyl-L-alanyl-D-glutamyl-6-carboxy-L-lysyl-D-alanyl-D-alanine (R04617, EC 6.3.2.10). Catalysed by UDP-N-acetylmuramoyl-tripeptide--D-alanyl-D-alanine ligase: murF (i14_0095).
- L-Homoserine <=> L-Aspartate 4-semialdehyde. L-Homoserine + NAD+ <=> L-Aspartate 4-semialdehyde + NADH + H+ (R01773, EC 1.1.1.3). Catalysed by bifunctional aspartokinase / homoserine dehydrogenase 1: thrA; bifunctional aspartokinase / homoserine dehydrogenase 2: metL.
- L-Homoserine <=> L-Aspartate 4-semialdehyde. L-Homoserine + NADP+ <=> L-Aspartate 4-semialdehyde + NADPH + H+ (R01775, EC 1.1.1.3). Catalysed by bifunctional aspartokinase / homoserine dehydrogenase 1: thrA; bifunctional aspartokinase / homoserine dehydrogenase 2: metL.

Compounds on the reference map, across all species
Acetyl-CoA; 2-Oxoglutarate; L-Lysine; L-Aspartate; L-Homoserine; 2-Oxoadipate; L-Aspartate 4-semialdehyde; N6-(L-1,3-Dicarboxypropyl)-L-lysine; LL-2,6-Diaminoheptanedioate; meso-2,6-Diaminoheptanedioate; L-2-Aminoadipate; (R)-2-Hydroxybutane-1,2,4-tricarboxylate; 4-Phospho-L-aspartate; L-2-Amino-6-oxoheptanedioate; 2,3,4,5-Tetrahydrodipicolinate; (Z)-But-1-ene-1,2,4-tricarboxylate; L-2-Aminoadipate 6-semialdehyde; N6-Acetyl-LL-2,6-diaminoheptanedioate; N-Succinyl-LL-2,6-diaminoheptanedioate; N-Succinyl-2-L-amino-6-oxoheptanedioate; UDP-N-acetylmuramoyl-L-alanyl-gamma-D-glutamyl-meso-2,6-diaminopimelate; UDP-N-acetylmuramoyl-L-alanyl-D-glutamyl-6-carboxy-L-lysyl-D-alanyl-D-alanine; alpha-Aminoadipoyl-S-acyl enzyme; N-Acetyl-L-2-amino-6-oxopimelate; L-2-Aminoadipate adenylate; Homoisocitrate; L-Pyrrolysine; LysW-gamma-L-alpha-aminoadipate; LysW-gamma-L-alpha-aminoadipyl 6-phosphate; LysW-gamma-L-alpha-aminoadipate 6-semialdehyde; LysW-gamma-L-lysine; (2S,4S)-4-Hydroxy-2,3,4,5-tetrahydrodipicolinate; (2R,3R)-3-Methylornithine; (2R,3R)-3-Methylornithinyl-N6-lysine; (2R,3R)-3-Methylglutamyl-5-semialdehyde-N6-lysine

This pathway is Lysine biosynthesis - Escherichia coli clone D i14.
KEGG pathway elc00300
Class: Metabolism > Amino acid metabolism

Modules complete in this genome
- Lysine biosynthesis, succinyl-DAP pathway, aspartate => lysine (M00016)

Related pathways
- Glycolysis / Gluconeogenesis; Citrate cycle (TCA cycle); Alanine, aspartate and glutamate metabolism; Glycine, serine and threonine metabolism; Lysine degradation; Peptidoglycan biosynthesis; Pyruvate metabolism
